Model Exported from COBRA Toolbox (hongzhonglu/yeast_GEM_multi_omics_analysis): Transport [c, mm]
Organism: Saccharomyces cerevisiae S288C
15 reactions and 1 gene.

1. H2O transport, cytoplasm-mitochondrial membrane (r_3668)
   H2O (s_0803) <=> H2O (s_3226)  (cytoplasm)

2. carbon dioxide transport, cytoplasm-mitochondrial membrane (r_3669)
   CO2 (s_0456) <=> CO2 (s_3129)  (cytoplasm)

3. palmitoleoyl-CoA transport, cytoplasm-mitochondrial membrane (r_3670)
   palmitoleoyl-CoA(4-) (s_2877) <=> palmitoleoyl-CoA(4-) (s_3320)  (cytoplasm)

4. oleoyl-CoA transport, cytoplasm-mitochondrial membrane (r_3671)
   oleoyl-CoA (s_1262) <=> oleoyl-CoA (s_3322)  (cytoplasm)

5. diglyceride (1-16:0, 2-16:1) transport, mitochondrial membrane-cytoplasm (r_3672)
   diglyceride (1-16:0, 2-16:1) (s_3521) <=> diglyceride (1-16:0, 2-16:1) (s_3497)  (cytoplasm)

6. diglyceride (1-16:1, 2-16:1) transport, mitochondrial membrane-cytoplasm (r_3673)
   diglyceride (1-16:1, 2-16:1) (s_3522) <=> diglyceride (1-16:1, 2-16:1) (s_3500)  (cytoplasm)

7. diglyceride (1-18:0, 2-16:1) transport, mitochondrial membrane-cytoplasm (r_3674)
   diglyceride (1-18:0, 2-16:1) (s_3523) <=> diglyceride (1-18:0, 2-16:1) (s_3502)  (cytoplasm)

8. diglyceride (1-18:1, 2-16:1) transport, mitochondrial membrane-cytoplasm (r_3675)
   diglyceride (1-18:1, 2-16:1) (s_3524) <=> diglyceride (1-18:1, 2-16:1) (s_3504)  (cytoplasm)

9. diglyceride (1-16:0, 2-18:1) transport, mitochondrial membrane-cytoplasm (r_3676)
   diglyceride (1-16:0, 2-18:1) (s_3525) <=> diglyceride (1-16:0, 2-18:1) (s_3506)  (cytoplasm)

10. diglyceride (1-16:1, 2-18:1) transport, mitochondrial membrane-cytoplasm (r_3677)
   diglyceride (1-16:1, 2-18:1) (s_3526) <=> diglyceride (1-16:1, 2-18:1) (s_3508)  (cytoplasm)

11. palmitate transport, mitochondrial membrane-cytoplasm (r_3678)
   palmitate (s_3271) <=> palmitate (s_1286)  (cytoplasm)

12. stearate transport, mitochondrial membrane-cytoplasm (r_3679)
   stearate (s_3277) <=> stearate (s_1449)  (cytoplasm)

13. coenzyme A transport, mitochondrial membrane-cytoplasm (r_3680)
   CoA (s_3321) <=> CoA (s_0529)  (cytoplasm)
   Genes: LEU5 [YHR002W]

14. phosphatidylglycerol transport (r_4060)
   phosphatidylglycerol backbone (s_3736) => phosphatidylglycerol backbone (s_3737)  (cytoplasm)
   Note: pseudo-reaction part of the SLIMEr formalism (PR #112); units in mg/gDWh

15. cardiolipin transport (r_4061)
   cardiolipin backbone (s_3738) => cardiolipin backbone (s_3739)  (cytoplasm)
   Note: pseudo-reaction part of the SLIMEr formalism (PR #112); units in mg/gDWh